# Cardiolipin Biosynthesis CL(14:0/14:0/20:0/20:1(11Z)) (PW008248)

Organism: Saccharomyces cerevisiae S288C
Source: YMDB

## Proteins
Probable 1-acyl-sn-glycerol-3-phosphate acyltransferase (SLC1, YDL052C, P33333); Glycerol-3-phosphate O-acyltransferase 1 (GPT1, YBL011W, P32784); Glycerol-3-phosphate O-acyltransferase 2 (GPT2, YKR067W, P36148); Lysophospholipid acyltransferase (ALE1, YOR175C, Q08548); CDP-diacylglycerol--glycerol-3-phosphate 3-phosphatidyltransferase (PGS1, YCL004W, P25578); Phosphatidate cytidylyltransferase (CDS1, YBR029C, P38221); Cardiolipin synthase (CRD1, YDL142C, Q07560); Lipase 5 (TGL5, YOR081C, Q12043); Lipase 4 (TGL4, YKR089C, P36165); Phosphatidylglycerophosphatase GEP4, mitochondrial (GEP4, YHR100C, P38812); Taz1p (N1NWI7); Cld1p (N1P9W4); Mitochondrial distribution and morphology protein 35 (MDM35, YKL053C-A, O60200); Mitochondrial distribution and morphology protein 10 (MDM10, YAL010C, P18409); Maintenance of mitochondrial morphology protein 1 (MMM1, YLL006W, P41800); Mitochondrial distribution and morphology protein 34 (MDM34, YGL219C, P53083); Phosphatidate cytidylyltransferase, mitochondrial (TAM41, YGR046W, P53230); Protein UPS1, mitochondrial (UPS1, YLR193C, Q05776); Lysophosphatidic acid:oleoyl-CoA acyltransferase 1 (LOA1, YPR139C, Q06508); Mitochondrial distribution and morphology protein 12 (MDM12, YOL009C, Q92328)

## Metabolites
Coenzyme A; Glycerol 3-phosphate; Pyrophosphate; LPA(16:0/0:0); Cytidine triphosphate; Palmityl-CoA; Dihydroxyacetone phosphate; Cytidine monophosphate; NADPH; NADP; hexadec-2-enoyl-CoA; palmitoyl-CoA; hydron; water; phosphate; PA(16:0/16:1(9Z)); CL(14:0/14:0/20:0/20:1(11Z)); 1-MLCL(0:0/14:0/14:0/20:0); 2-MLCL(14:0/14:0/20:0/0:0); CDP-DG(14:0/14:0); CDP-DG(20:0/20:1(11Z)); PA(14:0/14:0); PG(14:0/14:0); Glycerone phosphate; PGP(14:0/14:0)

## Reactions of these enzymes among the pathway's metabolites
1. PA(14:0/14:0) + hydron + Cytidine triphosphate => Pyrophosphate + CDP-DG(14:0/14:0); enzyme: Phosphatidate cytidylyltransferase (CDS1), Phosphatidate cytidylyltransferase, mitochondrial (TAM41)
2. CDP-DG(14:0/14:0) + Glycerol 3-phosphate => PGP(14:0/14:0) + hydron + Cytidine monophosphate; enzyme: CDP-diacylglycerol--glycerol-3-phosphate 3-phosphatidyltransferase (PGS1)
3. PGP(14:0/14:0) + water => phosphate + PG(14:0/14:0); enzyme: Phosphatidylglycerophosphatase GEP4, mitochondrial (GEP4)
4. PG(14:0/14:0) + CDP-DG(20:0/20:1(11Z)) => Cytidine monophosphate + Hydrogen Ion + CL(14:0/14:0/20:0/20:1(11Z)); enzyme: Cardiolipin synthase (CRD1)
5. CL(14:0/14:0/20:0/20:1(11Z)) => 1-MLCL(0:0/14:0/14:0/20:0); enzyme: Cld1p (N1P9W4)
6. 2-MLCL(14:0/14:0/20:0/0:0) => CL(14:0/14:0/20:0/20:1(11Z)); enzyme: Taz1p (N1NWI7)